# De Novo Triacylglycerol Biosynthesis TG(14:1(9Z)/22:6(4Z,7Z,10Z,13Z,16Z,19Z)/18:2(9Z,12Z)) (SMP0170699)

Organism: Rattus norvegicus
Category: Metabolite Pathway / Metabolic
Propagated by homology from SMP0021168

## Summary
A triglyceride (TG, triacylglycerol, TAG, or triacylglyceride) is an ester derived from glycerol and three fatty acids. Triglycerides are the main constituents of body fat in humans and other animals, as well as vegetable fat. They are also present in the blood to enable the bidirectional transference of adipose fat and blood glucose from the liver, and are a major component of human skin oils. (Wikipedia) De novo biosynthesis of triglycerides is also known as the phosphatidic acid pathway, and it is mainly associated with the liver and adipose tissue. All membrane-localized enzymes are coloured dark green in the image. First, dihydroxyacetone phosphate (or glycerone phosphate) from glycolysis is used by the cytosolic enzyme glycerol-3-phosphate dehydrogenase [NAD(+)] to synthesize sn-glycerol 3-phosphate. Second, the mitochondrial outer membrane enzyme glycerol-3-phosphate acyltransferase esterifies an acyl-group to the sn-1 position of sn-glycerol 3-phosphate to form 1-acyl-sn-glycerol 3-phosphate (lysophosphatidic acid or LPA). The next three steps are localized to the endoplasmic reticulum membrane. The enzyme 1-acyl-sn-glycerol-3-phosphate acyltransferase converts LPA into phosphatidic acid (1,2-diacyl-sn-glycerol 3-phosphate) by esterifying an acyl-group to the sn-2 position of the glycerol backbone. Next, magnesium-dependent phosphatidate phosphatase catalyzes the conversion of phosphatidic acid into diacylglycerol. Last, the enzyme diacylglycerol O-acyltransferase synthesizes triacylglycerol from diacylglycerol and a fatty acyl-CoA.

## Reactions among these elements
1. Dihydroxyacetone phosphate + NADH => Glycerol 3-phosphate + NAD; catalyst: Glycerol-3-phosphate dehydrogenase [NAD(+)], cytoplasmic
2. Myristoleoyl-CoA + Glycerol 3-phosphate => Coenzyme A + LysoPA(14:1(9Z)/0:0); catalyst: Glycerol-3-phosphate acyltransferase (Gpat2)
3. LysoPA(14:1(9Z)/0:0) + Docosahexaenoyl-CoA => Coenzyme A + PA(14:1(9Z)/22:6(4Z,7Z,10Z,13Z,16Z,19Z)); catalyst: 1-Acyl-sn-glycerol-3-phosphate acyltransferase
4. PA(14:1(9Z)/22:6(4Z,7Z,10Z,13Z,16Z,19Z)) + Water => DG(14:1(9Z)/22:6(4Z,7Z,10Z,13Z,16Z,19Z)/0:0) + Phosphate; catalyst: Phosphatidate phosphatase
5. DG(14:1(9Z)/22:6(4Z,7Z,10Z,13Z,16Z,19Z)/0:0) + Linoleoyl-CoA => TG(14:1(9Z)/22:6(4Z,7Z,10Z,13Z,16Z,19Z)/18:2(9Z,12Z)) + Coenzyme A; catalyst: Diacylglycerol O-acyltransferase

## Proteins
Glycerol-3-phosphate dehydrogenase [NAD(+)], cytoplasmic (Gpd1, Q5I0F4)

## Metabolites
Coenzyme A; DG(14:1(9Z)/22:6(4Z,7Z,10Z,13Z,16Z,19Z)/0:0); Dihydroxyacetone phosphate; Docosahexaenoyl-CoA; Glycerol 3-phosphate; Hydrogen Ion; Linoleoyl-CoA; LysoPA(14:1(9Z)/0:0); Myristoleoyl-CoA; NAD; NADH; PA(14:1(9Z)/22:6(4Z,7Z,10Z,13Z,16Z,19Z)); Phosphate; TG(14:1(9Z)/22:6(4Z,7Z,10Z,13Z,16Z,19Z)/18:2(9Z,12Z)); Water

## References
PMID 15057822, PMID 22673903